1206458.0 (lanl/friendlyNets): Pantothenate and CoA biosynthesis
Organism: Novosphingobium sp. MBES04
15 reactions and 9 genes.
The model file names no subsystems; reactions are grouped by the subsystem or pathway that their identifiers have in BiGG, VMH, KEGG or MetaCyc, so a group may be only a fragment of its pathway.

1. CoA:apo-[acyl-carrier-protein] pantetheinephosphotransferase (rxn06023_c0), EC 2.7.8.-, 2.7.8.7
   apo-ACP + CoA <-> Adenosine 3-5-bisphosphate + ACP  (cytosol)
   Genes: GAM04783.1

2. ATP:pantothenate 4'-phosphotransferase (rxn12510_c0), EC 2.7.1.33
   PAN + ATP -> ADP + H+ + 4-phosphopantothenate  (cytosol)
   Genes: GAM06533.1

3. (R)-4'-Phosphopantothenate:L-cysteine ligase (rxn09177_c0), EC 6.3.2.5
   CTP + 4-phosphopantothenate + L-Cysteine -> (R)-4'-Phosphopantothenoyl-L-cysteine + PPi + CMP + 2 H+  (cytosol)
   Genes: GAM03315.1

4. N-[(R)-4'-Phosphopantothenoyl]-L-cysteine carboxy-lyase (rxn02341_c0), EC 4.1.1.36
   H+ + (R)-4'-Phosphopantothenoyl-L-cysteine -> CO2 + Phosphopantetheine  (cytosol)
   Genes: GAM03315.1

5. ATP:pantetheine-4'-phosphate adenylyltransferase (rxn02175_c0), EC 2.7.7.3
   Phosphopantetheine + ATP -> PPi + Dephospho-CoA  (cytosol)
   Genes: GAM06956.1

6. ATP:dephospho-CoA 3'-phosphotransferase (rxn00100_c0), EC 2.7.1.24
   Dephospho-CoA + ATP -> ADP + CoA + H+  (cytosol)
   Genes: GAM04587.1

7. (R)-4'-Phosphopantothenate:L-cysteine ligase (rxn12512_c0), EC 6.3.2.5, 6.3.2.51
   ATP + L-Cysteine + 4-phosphopantothenate -> PPi + AMP + 2 H+ + (R)-4'-Phosphopantothenoyl-L-cysteine  (cytosol)
   Genes: GAM03315.1

8. ATP:pantothenate 4'-phosphotransferase (rxn03047_c0), EC 2.7.1.33
   N-Pantothenoylcysteine + ATP -> ADP + H+ + (R)-4'-Phosphopantothenoyl-L-cysteine  (cytosol)
   Genes: GAM06533.1

9. (R)-Pantoate:NADP+ 2-oxidoreductase (rxn01790_c0), EC 1.1.1.169
   Pantoate + NADP <-> 2-Dehydropantoate + NADPH + H+  (cytosol)
   Genes: GAM03653.1

10. 5,10-Methylenetetrahydrofolate:3-methyl-2-oxobutanoate hydroxymethyltransferase (rxn00912_c0), EC 2.1.2.11
   H2O + 3-Methyl-2-oxobutanoate + 5-10-Methylenetetrahydrofolate <-> Tetrahydrofolate + 2-Dehydropantoate  (cytosol)
   Genes: GAM06985.1

11. ATP:pantothenate 4'-phosphotransferase (rxn02128_c0), EC 2.7.1.33, 2.7.1.34
   Pantetheine + ATP -> ADP + H+ + Phosphopantetheine  (cytosol)
   Genes: GAM06533.1

12. 2,3-Dihydroxy-3-methylbutanoate:NADP+ oxidoreductase (isomerizing) (rxn02186_c0), EC 1.1.1.86
   ALCTT + NADPH + H+ <-> NADP + 2,3-Dihydroxy-isovalerate  (cytosol)
   Genes: GAM06965.1

13. 2,3-Dihydroxy-3-methylbutanoate hydro-lyase (rxn00898_c0), EC 4.2.1.9
   2,3-Dihydroxy-isovalerate -> 3-Methyl-2-oxobutanoate + H2O  (cytosol)
   Genes: GAM07229.1

14. ATP:(R)-pantoate 4-phosphotransferase (rxn16217_c0), EC 2.7.1.169
   ATP + Pantoate -> ADP + H+ + (2R)-2-hydroxy-3,3-dimethyl-4-(phosphonatooxy)butanoate  (cytosol)

15. (R)-4-phosphopantoate:beta-alanine ligase (AMP-forming) (rxn16218_c0), EC 6.3.2.36
   (2R)-2-hydroxy-3,3-dimethyl-4-(phosphonatooxy)butanoate + ATP + beta-Alanine -> PPi + AMP + 2 H+ + 4-phosphopantothenate  (cytosol)

Genes: GAM03315.1, GAM07229.1, GAM04587.1, GAM06956.1, GAM04783.1, GAM06533.1, GAM03653.1, GAM06985.1, GAM06965.1